Fatty acid oxidation in Homo sapiens (part 2 of 3)
Subsystem of Treg_SpecificModel_matlab (HelikarLab/COMO), a genome-scale metabolic model of Homo sapiens. It holds 385 reactions and 68 genes.

127. Beta oxidation of fatty acid (FAOXC2251836m), EC 4.2.1.74
   2 CoA + (4Z,7Z,10Z,13Z,16Z)-Docosapentaenoyl Coenzyme A + 2 H2O + 2 NAD+ -> 2 Acetyl Coenzyme A + 2 H+ + Gamma-Linolenoyl Coenzyme A + 2 NADH  (mitochondrion)
   Genes: ACADM or ACADS
   Note: _2 rounds of beta-ox, plus a loss of 2 degrees of desatuartion, so no fad is oxidized peroxisomal (very long chain FA) c22:5,n-6 -> c18:3, n-6 - final '6' in abbreviation indicates omega6 FA 4 step FAO lumped for 2 rounds  also includes EC 1.1.1.35, 1.1.1.211, 1.3.3.6, 4.2.1.17, 4.2.1.74 NJ

128. Beta oxidation of fatty acid (FAOXC183806m), EC 4.2.1.74
   5 CoA + 5 H2O + Gamma-Linolenoyl Coenzyme A + 5 NAD+ + 2 Oxygen -> 5 Acetyl Coenzyme A + 2 Hydrogen Peroxide + 5 H+ + 5 NADH + Octanoyl Coenzyme A (N-C8:0 Coenzyme A)  (mitochondrion)
   Genes: ACADM or ACADS
   Note: _5 rounds of beta ox, 3 degrees loss of saturation -> only 2 fad oxidized to fadh2 - in peroxisome, no fad, 1ste set of beta-ox is by acyl-coa oxidase (passes electrons directly to o2 -> h2o2) peroxisomal (very long chain FA) c18:3,n-6 -> c8:0, 4 step FAO lumped for 2 rounds  also includes EC 1.1.1.35, 1.1.1.211, 1.3.3.6, 4.2.1.17, 4.2.1.74 NJ

129. Beta oxidation of long chain fatty acid (FAOXC2252053m), EC 4.2.1.74
   CoA + (4Z,7Z,10Z,13Z,16Z)-Docosapentaenoyl Coenzyme A + H2O + NAD+ + Oxygen -> Acetyl Coenzyme A + Hydrogen Peroxide + H+ + NADH + Eicosa-5,8,11,14,17-All-Cis-Pentaenoyl Coenzyme A  (mitochondrion)
   Genes: ACADS or ACADM
   Note: _1 round beta ox - c22:5,n-3 -> c20:5, n-3 - final '3' in abbreviation indicates omega3 FA 4 step FAO lumped for 2 rounds  also includes EC 1.1.1.35, 1.1.1.211, 1.3.3.6, 4.2.1.17, 4.2.1.74 NJ

130. Enoyl Coenzyme A Hydratase (HMR_3422), EC 4.2.1.17, 1.1.1.35, 1.1.1.211, 1.3.8.7, 1.3.8.8, 1.3.8.9, 2.3.1.16
   10 CoA + (4Z,7Z,10Z,13Z,16Z)-Docosapentaenoyl Coenzyme A + 5 FAD + 10 H2O + 10 NAD+ -> 11 Acetyl Coenzyme A + 5 FADH2 + 10 H+ + 10 NADH  (mitochondrion)
   Genes: ACAA1 or HSD17B10 or ACADVL or HADHA or ACADL or ACADM or ECHS1 or HADHB or HADH or ACAA2 or ACAD9

131. Carnitine transferase (DLNLCGCPT2)
   CoA + 8Z,11Z,14Z-Eicosatrienoylcarnitine + 4 H+ -> L-Carnitine + Dihomo-Gamma-Linolenyl Coenzyme A  (mitochondrion)

132. Beta oxidation of fatty acid (FAOXC2031836m), EC 4.2.1.74
   CoA + Dihomo-Gamma-Linolenyl Coenzyme A + FAD + H2O + NAD+ -> Acetyl Coenzyme A + FADH2 + H+ + Gamma-Linolenoyl Coenzyme A + NADH  (mitochondrion)
   Genes: ACADS or ACADM
   Note: c20:3 -> c18:3 4 step FAO lumped also includes EC 1.1.1.35, 1.1.1.211, 1.3.3.6, 4.2.1.17, 4.2.1.74 NJ

133. DMNONCOACRNCPT1, EC 1.5.99.2
   L-Carnitine + 4,8 Dimethylnonanoyl Coenzyme A <-> CoA + 4,8-Dimethylnonanoyl Carnitine  (cytoplasm)

134. Absorption Or Uptake of 13-Docosenoic Acid into Cells (DOCO13EFATP)
   ATP [cytoplasm] + CoA [cytoplasm] + 13-Docosenoate [extracellular] -> AMP [cytoplasm] + 13-Docosenoyl Coenzyme A [cytoplasm] + Diphosphate [cytoplasm]
   Genes: SLC27A1 or SLC27A2 or SLC27A3 or SLC27A4 or SLC27A5 or SLC27A6
   Note: fatty acid transport proteins mediate the uptake of long and very long chain fatty acids. These transport proteins are widely distributed and thought to possess fatty acid activating properties. May requires other proteins also.

135. Activation of docosanoic acid for transport (DOCOSACT)
   ATP + CoA + Docosanoic Acid -> AMP + Docosanoyl Coenzyme A + Diphosphate  (cytoplasm)
   Genes: ACSBG1 or ACSBG2
   Note: cytosolic long chain acyl coA synthatases, also found in E.R.

136. Carnitine transferase (EICOSTETCPT2), EC 4.2.1.17
   CoA + 8Z,11Z,14Z,17Z-Eicosatetraenoylcarnitine + 4 H+ -> L-Carnitine + (8Z,11Z,14Z,17Z)-Eicosatetraenoyl Coenzyme A  (mitochondrion)

137. Beta oxidation  fatty acid (FAOXC204184m), EC 4.2.1.74
   CoA + (8Z,11Z,14Z,17Z)-Eicosatetraenoyl Coenzyme A + FAD + H2O + NAD+ -> Acetyl Coenzyme A + FADH2 + H+ + NADH + Stearidonoyl Coenzyme A  (mitochondrion)
   Genes: ACADS or ACADM
   Note: _1 rounds of beta ox c20:4 -> c18:4 4 step FAO lumped for 2 rounds  also includes EC 1.1.1.35, 1.1.1.211, 1.3.3.6, 4.2.1.17, 4.2.1.74 NJ

138. Enoyl Coenzyme A Hydratase (HMR_3427), EC 4.2.1.17, 1.1.1.35, 1.1.1.211, 1.3.8.7, 1.3.8.8, 1.3.8.9, 2.3.1.16
   9 CoA + (8Z,11Z,14Z,17Z)-Eicosatetraenoyl Coenzyme A + 5 FAD + 9 H2O + 9 NAD+ -> 10 Acetyl Coenzyme A + 5 FADH2 + 9 H+ + 9 NADH  (mitochondrion)
   Genes: ACAA1 or HSD17B10 or ACADVL or HADHA or ACADL or ACADM or ECHS1 or HADHB or HADH or ACAA2 or ACAD9

139. Carnitine transferase (ELAIDCPT2), EC 2.6.1.1
   CoA + Elaidic carnitine + 4 H+ -> L-Carnitine + (2E)-Octadecenoyl Coenzyme A  (mitochondrion)

140. Formation of Ethylmalonyl Coa (ETHMALCOAc)
   Butanoyl Coenzyme A + CO2 -> Ethylmalonyl Coenzyme A + H+  (cytoplasm)
   Note: Ethylmalonic acid, adipic acid, and hexanoylglycine are metabolically interrelated and must be considered as one group distinct from the other metabolites for the following reasons. Therefore, the carboxylation of butyryl-CoA is actually the only major mechanism for ethylmalonate synthesis.

141. Formation of Ethylmalonic Acid (ETHMALACc)
   Ethylmalonyl Coenzyme A + H2O -> CoA + Ethylmalonic Acid + H+  (cytoplasm)
   Note: Ethylmalonic acid, adipic acid, and hexanoylglycine are metabolically interrelated and must be considered as one group distinct from the other metabolites for the following reasons. Therefore, the carboxylation of butyryl-CoA is actually the only major mechanism for ethylmalonate synthesis.

142. Formation of Methyl-Succinyl Coa (METHSUCCOAc), EC 1.1.1.27
   Ethylmalonyl Coenzyme A -> Methyl-Succinyl Coenzyme A  (cytoplasm)
   Note: Three new metabolites of medium-chain fatty acid oxidation, 3-, 6- and 7-hydroxyoctanoyl beta-D-glucuronide, were identified in the urine of six infants who were fed a diet enriched in medium-chain triglycerides (MCT). Glucuronides were extracted from the urine by organic solvent extraction with ethyl acetate and by solid-phase extraction on Sep-Pak C18 cartridges. The compounds of interest were also purified from the organic solvent extract by preparative one-dimensional thin-layer chromatography. Cleavage of the glucuronides was achieved by either alkaline hydrolysis or enzymatic hydrolysis 

143. Formation of Methyl-Succinate (METHSUCC)
   H2O + Methyl-Succinyl Coenzyme A -> CoA + H+ + Methyl-Succinate  (cytoplasm)
   Note: Three new metabolites of medium-chain fatty acid oxidation, 3-, 6- and 7-hydroxyoctanoyl beta-D-glucuronide, were identified in the urine of six infants who were fed a diet enriched in medium-chain triglycerides (MCT). Glucuronides were extracted from the urine by organic solvent extraction with ethyl acetate and by solid-phase extraction on Sep-Pak C18 cartridges. The compounds of interest were also purified from the organic solvent extract by preparative one-dimensional thin-layer chromatography. Cleavage of the glucuronides was achieved by either alkaline hydrolysis or enzymatic hydrolysis 

144. Gamma-Linolenic acid:CoA ligase (AMP-forming) (FACOAL1831), EC 6.2.1.3
   ATP + CoA + Gamma-Linolenate -> AMP + Gamma-Linolenoyl Coenzyme A + Diphosphate  (cytoplasm)
   Genes: ACSL1 or ACSL4 or ACSL3 or ACSBG2 or ACSL6 or ACSL5

145. Fatty Acid Beta Oxidation (C10:2->C10:1), Peroxisomal (FAOXC102C101x)
   2,4-Decadienoyl Coenzyme A + H+ + NADPH -> 3-Decenoyl Coenzyme A + NADP+  (peroxisome)
   Genes: DECR2
   Note: 2,4-dienoyl coA reductase

146. Fatty Acid Beta Oxidation (C10:2->C10:3), Mitochondrial (FAOXC102C103m)
   4,7-Decadienoyl Coenzyme A + FAD -> 2,4,7-Decatrienoyl Coenzyme A + FADH2  (mitochondrion)
   Genes: ACADM

147. Fatty Acid Beta Oxidation (C10:3->C10:2), Peroxisomal (FAOXC103C102x)
   2,4,7-Decatrienoyl Coenzyme A + H+ + NADPH -> 3,7-Decadienoyl Coenzyme A + NADP+  (peroxisome)
   Genes: DECR2
   Note: 2,4-dienoyl coA reductase

148. Fatty Acid Beta Oxidation (C16:3->C14:2), Mitochondrial (FAOXC163GC142m)
   2,7,10-Hexadecatrienoyl Coenzyme A + CoA + H2O + NAD+ -> Acetyl Coenzyme A + H+ + NADH + 5,8-Tetradecadienoyl Coenzyme A  (mitochondrion)
   Genes: (HADHA) and (HADHB)

149. Fatty Acid Beta Oxidation (C16:4->C14:3), Mitochondrial (FAOXC164C143m)
   2,7,10,13-Hexadecatetraenoyl Coenzyme A + CoA + H2O + NAD+ -> 5,8,11-Tetradecatrienoyl Coenzyme A + Acetyl Coenzyme A + H+ + NADH  (mitochondrion)
   Genes: (HADHA) and (HADHB)
   Note: beta oxidation

150. Fatty Acid Beta Oxidation (C16:4->C16:3), Peroxisomal (FAOXC164C163x)
   H+ + 2,4,7,10-Hexadecatetraenoyl Coenzyme A + NADPH -> 3,7,10-Hexadecatrienoyl Coenzyme A + NADP+  (peroxisome)
   Genes: DECR2
   Note: 2,4-dienoyl coA reductase

151. Fatty Acid Beta Oxidation (C16:5->C16:4), Peroxisomal (FAOXC165C164x)
   H+ + 2,4,7,10,13-Hexadecapentaenoyl Coenzyme A + NADPH -> 3,7,10,13-Hexadecatetraenoyl Coenzyme A + NADP+  (peroxisome)
   Genes: DECR2
   Note: delta-2,4-dienoyl coA reductase reaction

152. Beta oxidation  fatty acid (FAOXC1811602m), EC 4.2.1.74
   5 CoA + 4 FAD + 5 H2O + 5 NAD+ + 11-Octadecenoyl Coenzyme A -> 5 Acetyl Coenzyme A + 4 FADH2 + 5 H+ + 5 NADH + Octanoyl Coenzyme A (N-C8:0 Coenzyme A)  (mitochondrion)
   Genes: ACADS or ACADM
   Note: _5 rounds of beta ox, 1 loss of degree of unsat -> 4 fad oxidized c18:1 -> c8:0 4 step FAO lumped for 2 rounds  also includes EC 1.1.1.35, 1.1.1.211, 1.3.3.6, 4.2.1.17, 4.2.1.74 NJ

153. Fatty Acid Beta Oxidation (C18:4->C16:3), Mitochondrial (FAOXC184C163m)
   2,6,9,12-Octadecatetraenoyl Coenzyme A + CoA + H2O + NAD+ -> 4,7,10-Hexadecatrienoyl Coenzyme A + Acetyl Coenzyme A + H+ + NADH  (mitochondrion)
   Genes: (HADHA) and (HADHB)
   Note: beta oxidation

154. Beta oxidation of long chain fatty acid (FAOXC2252053x), EC 4.2.1.74
   CoA + (4Z,7Z,10Z,13Z,16Z)-Docosapentaenoyl Coenzyme A + H2O + NAD+ + Oxygen -> Acetyl Coenzyme A + Hydrogen Peroxide + H+ + NADH + Eicosa-5,8,11,14,17-All-Cis-Pentaenoyl Coenzyme A  (peroxisome)
   Genes: ((ACOX1) and (HSD17B4) and (ACAA1)) or ((ACAA1) and (ACOX1) and (EHHADH))
   Note: _1 round beta ox - in peroxisome, no fad, 1ste set of beta-ox is by acyl-coa oxidase (passes electrons directly to o2 -> h2o2) peroxisomal (very long chain FA) c22:5,n-3 -> c20:5, n-3 - final '3' in abbreviation indicates omega3 FA 4 step FAO lumped for 2 rounds  also includes EC 1.1.1.35, 1.1.1.211, 1.3.3.6, 4.2.1.17, 4.2.1.74 NJ

155. Fatty Acid Beta Oxidation (C22:5->C20:4), Mitochondrial (FAOXC225C204m)
   2,7,10,13,16-Docosapentenoyl Coenzyme A + CoA + H2O + NAD+ -> Acetyl Coenzyme A + 5,8,11,14-Eicosatetraenoyl Coenzyme A + H+ + NADH  (mitochondrion)
   Genes: (HADHA) and (HADHB)

156. Fatty Acid Beta Oxidation (C22:6->C22:5), Peroxisomal (FAOXC226C225x)
   2,4,7,10,13,16-Docosahexenoyl Coenzyme A + H+ + NADPH -> 3,7,10,13,16-Docosapentenoyl Coenzyme A + NADP+  (peroxisome)
   Genes: DECR2
   Note: 2,4-dienoyl coA reductase

157. Fatty Acid Beta Oxidation (C5->C5Oh), Mitochondrial (FAOXC5C5OHm)
   3-Methylbut-2-Enoyl Coenzyme A + H2O -> 3-Hydroxyisovaleryl Coenzyme A  (mitochondrion)
   Note: alpha keto acid decarboxylase catalyzes leucine degradation, due to the absence of the next enzyme i.e acyl coA dehydrogenase isovaleryl coA accumulates and combines with free carnitine forming C5OH fattyl acyl carnitine.HMDB00754

158. Fatty Acid Beta Oxidation Trans (C10:1->C10:2), Mitochondrial (FAOXTC101TC102m)
   FAD + Trans4Decenoyl Coenzyme A -> Cis2Trans4Decadienoyl Coenzyme A + FADH2  (mitochondrion)
   Genes: ACADM
   Note: first cycle of mitochondrial beta oxidation.

159. Formyl coa hydrolase (FCOAH), EC 3.1.2.10
   Formyl Coenzyme A + H2O -> CoA + Formate + H+  (cytoplasm)
   Note: Note - formcoa formula is uncharged - the correct is FACOAH2 w/ forcoa NJ

160. Formate dehydrogenase (FDH), EC 1.2.1.2
   Formate + NAD+ -> CO2 + NADH  (cytoplasm)
   Genes: ALDH1L1

161. HDCAc, EC 3.1.2.2
   H2O + Palmitoyl Coenzyme A (N-C16:0 Coenzyme A) -> CoA + H+ + Hexadecanoate (N-C16:0)  (cytoplasm)
   Note: hydrolysis of acylCoA to release the free fatty acids. One proton added to product side for mass and element balancing.

162. Hydrolysis of 7, 10, 13-Hexadecatrienoylcoa to 7, 10, 13-Hexadecatrienoic Acid (HEXDTRm), EC 3.1.2.2
   H2O + 7,10,13-Hexadecatrienoyl Coenzyme A -> CoA + H+ + (Z,Z,Z)-7,10,13-Hexadecatrienoic Acid  (mitochondrion)
   Genes: ACOT2 or ACOT7 or ACOT8 or ACOT13
   Note: Acyl-CoA thioesterases are a group of enzymes that catalyze the hydrolysis of acyl-CoAs to the free fatty acid and coenzyme A (CoASH), providing the potential to regulate intracellular levels of acyl-CoAs, free fatty acids and CoASH. These enzymes are localized in almost all cellular compartments such as endoplasmic reticulum, cytosol, mitochondrial and peroxisomes. Acyl-CoA thioesterases are highly regulated by peroxisome proliferator-activated receptors (PPARs), and other nutritional factors, which has led to the conclusion that they are involved in lipid metabolism. Cellular locations of th

163. HMR_0197, EC 3.1.2.2
   H2O + Myristoyl Coenzyme A -> CoA + H+ + Tetradecanoic Acid  (cytoplasm)
   Genes: ACOT7 or ACOT2 or BAAT or ACOT4 or ACOT1 or ACOT6 or LOC344967

164. HMR_0230, EC 3.1.2.2
   H2O + Palmitoleyl Coenzyme A -> CoA + H+ + Hexadecenoate (N-C16:1)  (cytoplasm)
   Genes: ACOT7 or ACOT2 or BAAT or ACOT4 or ACOT1 or ACOT6 or LOC344967

165. EC:6.2.1.3 (r1252)
   ATP + CoA + Hexadecenoate (N-C16:1) -> AMP + Trans-Hexadec-2-Enoyl Coenzyme A + Diphosphate  (cytoplasm)
   Genes: ACSL4 or ACSL3 or ACSBG2 or SLC27A2 or ACSL1 or ACSL6 or ACSL5

166. HMR 3053 (HMR_3053)
   12Z,15Z,18Z,21Z-Tetracosatetraenoyl Coenzyme A + 11 CoA + 11 H2O + 11 NAD+ + 7 Oxygen -> 12 Acetyl Coenzyme A + 7 Hydrogen Peroxide + 11 H+ + 11 NADH  (peroxisome)

167. HMR 3054 (HMR_3054), EC 2.3.1.7
   11 CoA + 11 H2O + 11 NAD+ + 6 Oxygen + (9Z,12Z,15Z,18Z,21Z)-Tetracosapentaenoyl Coenzyme A -> 12 Acetyl Coenzyme A + 6 Hydrogen Peroxide + 11 H+ + 11 NADH  (peroxisome)

168. HMR 3055 (HMR_3055)
   11 CoA + 11 H2O + 11 NAD+ + 11 Oxygen + (9Z,12Z,15Z,18Z)-Tetracosatetraenoyl Coenzyme A -> 12 Acetyl Coenzyme A + 11 Hydrogen Peroxide + 3 H+ + 11 NADH  (peroxisome)

169. HMR 3056 (HMR_3056), EC 2.3.1.7
   Tricosanoyl Coenzyme A + 10 CoA + 10 H2O + 10 NAD+ + 10 Oxygen -> 10 Acetyl Coenzyme A + 10 Hydrogen Peroxide + 10 H+ + 10 NADH + Propanoyl Coenzyme A  (peroxisome)

170. 3-Hydroxyacyl Coenzyme A Dehydrogenase (HMR_3059), EC 1.1.1.35, 1.1.1.211
   3-Hydroxyhexacosanoyl Coenzyme A + NAD+ -> 3-Oxohexacosyl Coenzyme A + H+ + NADH  (peroxisome)
   Genes: EHHADH or HSD17B4

171. Acetyl CoA acyltransferase  tetracosanoyl CoA   peroxisomal (ACACT9p), EC 2.3.1.16
   3-Oxohexacosyl Coenzyme A + CoA -> Acetyl Coenzyme A + Tetracosanoyl Coenzyme A  (peroxisome)
   Genes: ACAA1

172. 3-Hydroxyacyl Coenzyme A Dehydrogenase (HMR_3064), EC 1.1.1.35, 1.1.1.211
   3-Hydroxytetracosanoyl Coenzyme A + NAD+ -> 3-Oxotetracosanoyl Coenzyme A + H+ + NADH  (peroxisome)
   Genes: EHHADH or HSD17B4

173. Acetyl Coenzyme A C-Acyltransferase (HMR_3065), EC 2.3.1.16
   3-Oxotetracosanoyl Coenzyme A + CoA -> Acetyl Coenzyme A + Docosanoyl Coenzyme A  (peroxisome)
   Genes: ACAA1 or MYO5B

174. 3-Hydroxyacyl Coenzyme A Dehydrogenase (HMR_3068), EC 1.1.1.35, 1.1.1.211
   3-Hydroxydocosanoyl Coenzyme A + NAD+ -> 3-Oxodocosanoyl Coenzyme A + H+ + NADH  (peroxisome)
   Genes: EHHADH or HSD17B4

175. Acetyl Coenzyme A C-Acyltransferase (HMR_3069), EC 2.3.1.16
   3-Oxodocosanoyl Coenzyme A + CoA -> Acetyl Coenzyme A + Arachidoyl Coenzyme A  (peroxisome)
   Genes: ACAA1 or MYO5B

176. 3-Hydroxyacyl Coenzyme A Dehydrogenase (HMR_3072), EC 1.1.1.35, 1.1.1.211
   3-Hydroxyeicosanoyl Coenzyme A + NAD+ -> 3-Oxoeicosanoyl Coenzyme A + H+ + NADH  (peroxisome)
   Genes: EHHADH or HSD17B4

177. Acetyl Coenzyme A C-Acyltransferase (HMR_3073), EC 2.3.1.16
   3-Oxoeicosanoyl Coenzyme A + CoA -> Acetyl Coenzyme A + Stearoyl Coenzyme A (N-C18:0 Coenzyme A)  (peroxisome)
   Genes: ACAA1 or MYO5B

178. 3-Hydroxyacyl Coenzyme A Dehydrogenase (HMR_3076), EC 1.1.1.35, 1.1.1.211
   3-Hydroxyoctadecanoyl Coenzyme A + NAD+ -> 3-Oxooctadecanoyl Coenzyme A + H+ + NADH  (peroxisome)
   Genes: EHHADH or HSD17B4

179. Acetyl CoA acyltransferase  hexadecanoyl CoA   peroxisomal (ACACT8p), EC 2.3.1.16
   3-Oxooctadecanoyl Coenzyme A + CoA -> Acetyl Coenzyme A + Palmitoyl Coenzyme A (N-C16:0 Coenzyme A)  (peroxisome)
   Genes: ACAA1

180. 3-Hydroxyacyl Coenzyme A Dehydrogenase (HMR_3096), EC 1.1.1.35, 1.1.1.211
   3S-Hydroxy-Octanoyl Coenzyme A + NAD+ -> 3-Oxo-Octanoyl Coenzyme A + H+ + NADH  (peroxisome)
   Genes: EHHADH or HSD17B4

181. Acetyl Coenzyme A C-Acyltransferase (HMR_3097), EC 2.3.1.16
   3-Oxo-Octanoyl Coenzyme A + CoA -> Acetyl Coenzyme A + Hexanoyl Coenzyme A (N-C6:0Coenzyme A)  (peroxisome)
   Genes: ACAA1 or MYO5B

182. Acylcoa Hydrolase, Peroxisome (HXCOAx)
   H2O + Hexanoyl Coenzyme A (N-C6:0Coenzyme A) -> CoA + H+ + Hexanoate (N-C6:0)  (peroxisome)

183. 3-Hydroxyacyl Coenzyme A Dehydrogenase (HMR_3100), EC 1.1.1.35, 1.1.1.211
   3S-Hydroxy-Hexanoyl Coenzyme A + NAD+ -> 3-Oxo-Hexanoyl Coenzyme A + H+ + NADH  (peroxisome)
   Genes: EHHADH or HSD17B4

184. Acetyl Coenzyme A C-Acyltransferase (HMR_3101), EC 2.3.1.16
   3-Oxo-Hexanoyl Coenzyme A + CoA -> Acetyl Coenzyme A + Butanoyl Coenzyme A  (peroxisome)
   Genes: ACAA1 or MYO5B

185. Medium-Chain Acyl Coenzyme A Dehydrogenase (HMR_3107), EC 1.3.8.7, 1.3.8.8, 1.3.8.9, 1.3.99.-
   Docosanoyl Coenzyme A + FAD -> (2E)-Docosenoyl Coenzyme A + FADH2  (mitochondrion)
   Genes: ACADVL or ACADL or ACADM or ACAD9

186. Enoyl Coenzyme A Hydratase (HMR_3108), EC 4.2.1.17
   (2E)-Docosenoyl Coenzyme A + H2O -> 3-Hydroxydocosanoyl Coenzyme A  (mitochondrion)
   Genes: HADHA or ECHS1

187. 3-Hydroxyacyl Coenzyme A Dehydrogenase (HMR_3109), EC 1.1.1.35, 1.1.1.211
   3-Hydroxydocosanoyl Coenzyme A + NAD+ -> 3-Oxodocosanoyl Coenzyme A + H+ + NADH  (mitochondrion)
   Genes: HSD17B10 or HADHA or HADH

188. Acetyl Coenzyme A C-Acyltransferase (HMR_3110), EC 2.3.1.16, 1.1.1.211
   3-Oxodocosanoyl Coenzyme A + CoA -> Acetyl Coenzyme A + Arachidoyl Coenzyme A  (mitochondrion)
   Genes: HADHA or HADHB or ACAA2

189. Medium-Chain Acyl Coenzyme A Dehydrogenase (HMR_3170), EC 1.3.8.7, 1.3.8.8, 1.3.8.9, 1.3.99.-
   Heneicosanoyl Coenzyme A + FAD -> (2E)-Heneicosenoyl Coenzyme A + FADH2  (mitochondrion)
   Genes: ACADVL or ACADL or ACADM or ACAD9

190. Enoyl Coenzyme A Hydratase (HMR_3171), EC 4.2.1.17
   (2E)-Heneicosenoyl Coenzyme A + H2O -> 3-Hydroxyheneicosanoyl Coenzyme A  (mitochondrion)
   Genes: HADHA or ECHS1

191. 3-Hydroxyacyl Coenzyme A Dehydrogenase (HMR_3172), EC 1.1.1.35, 1.1.1.211
   3-Hydroxyheneicosanoyl Coenzyme A + NAD+ -> 3-Oxoheneicosanoyl Coenzyme A + H+ + NADH  (mitochondrion)
   Genes: HSD17B10 or HADHA or HADH

192. Acetyl Coenzyme A C-Acyltransferase (HMR_3173), EC 2.3.1.16, 1.1.1.211
   3-Oxoheneicosanoyl Coenzyme A + CoA -> Nonadecanoyl Coenzyme A + Acetyl Coenzyme A  (mitochondrion)
   Genes: HADHA or HADHB or ACAA2

193. Medium-Chain Acyl Coenzyme A Dehydrogenase (HMR_3174), EC 1.3.8.7, 1.3.8.8, 1.3.8.9, 1.3.99.-
   Nonadecanoyl Coenzyme A + FAD -> (2E)-Nonadecenoyl Coenzyme A + FADH2  (mitochondrion)
   Genes: ACADVL or ACADL or ACADM or ACAD9

194. Enoyl Coenzyme A Hydratase (HMR_3175), EC 4.2.1.17
   (2E)-Nonadecenoyl Coenzyme A + H2O -> 3-Hydroxynonadecanoyl Coenzyme A  (mitochondrion)
   Genes: HADHA or ECHS1

195. 3-Hydroxyacyl Coenzyme A Dehydrogenase (HMR_3176), EC 1.1.1.35, 1.1.1.211
   3-Hydroxynonadecanoyl Coenzyme A + NAD+ -> 3-Oxononadecanoyl Coenzyme A + H+ + NADH  (mitochondrion)
   Genes: HSD17B10 or HADHA or HADH

196. Acetyl Coenzyme A C-Acyltransferase (HMR_3177), EC 2.3.1.16, 1.1.1.211
   3-Oxononadecanoyl Coenzyme A + CoA -> Acetyl Coenzyme A + Heptadecanoyl Coenzyme A  (mitochondrion)
   Genes: HADHA or HADHB or ACAA2

197. Beta oxidation of long chain fatty acid (odd chain) (FAOXC170m), EC 1.3.99.3
   7 CoA + 7 FAD + 7 H2O + Heptadecanoyl Coenzyme A + 7 NAD+ -> 7 Acetyl Coenzyme A + 7 FADH2 + 7 H+ + 7 NADH + Propanoyl Coenzyme A  (mitochondrion)
   Genes: ACADM
   Note: by extension from even chain lumped FAO - should double-check stoich in future NJ

198. Acetyl Coenzyme A C-Acyltransferase (RE3190M), EC 2.3.1.16
   3-Oxo-(2S)-Methylisocapryloyl Coenzyme A + CoA <-> 4-Methyl-Pentanoyl Coenzyme A + Propanoyl Coenzyme A  (mitochondrion)
   Genes: ACAA2 or HADHB or HADHA

199. RE3186M, EC 1.3.99.3
   4-Methyl-Pentanoyl Coenzyme A + FAD <-> 4-Methyl-Trans-2-Pentenoyl Coenzyme A + FADH2  (mitochondrion)
   Genes: ACADM or ACADL or ACADSB

200. Enoyl Coenzyme A Hydratase (RE3194M), EC 4.2.1.17
   4-Methyl-Trans-2-Pentenoyl Coenzyme A + H2O <-> 3(S)-Hydroxy-4-Methyl-Pentanoyl Coenzyme A  (mitochondrion)
   Genes: ECHS1 or HADHA or EHHADH or HADHB

201. 3-Hydroxyacyl Coenzyme A Dehydrogenase (RE3179M), EC 1.1.1.35
   3(S)-Hydroxy-4-Methyl-Pentanoyl Coenzyme A + NAD+ <-> 3-Oxo-4-Methyl-Pentanoyl Coenzyme A + H+ + NADH  (mitochondrion)
   Genes: HADHA or HSD17B4 or EHHADH or HADH or HSD17B10 or HADHB

202. Medium-Chain Acyl Coenzyme A Dehydrogenase (HMR_3178), EC 1.3.8.7, 1.3.8.8, 1.3.8.9, 1.3.99.-
   FAD + Heptadecanoyl Coenzyme A -> (2E)-Heptadecenoyl Coenzyme A + FADH2  (mitochondrion)
   Genes: ACADVL or ACADL or ACADM or ACAD9

203. Enoyl Coenzyme A Hydratase (HMR_3179), EC 4.2.1.17
   (2E)-Heptadecenoyl Coenzyme A + H2O -> 3-Hydroxyheptadecanoyl Coenzyme A  (mitochondrion)
   Genes: HADHA or ECHS1

204. 3-Hydroxyacyl Coenzyme A Dehydrogenase (HMR_3180), EC 1.1.1.35, 1.1.1.211
   3-Hydroxyheptadecanoyl Coenzyme A + NAD+ -> 3-Oxoheptadecanoyl Coenzyme A + H+ + NADH  (mitochondrion)
   Genes: HSD17B10 or HADHA or HADH

205. Acetyl Coenzyme A C-Acyltransferase (HMR_3181), EC 2.3.1.16, 1.1.1.211
   3-Oxoheptadecanoyl Coenzyme A + CoA -> Acetyl Coenzyme A + Pentadecanoyl Coenzyme A  (mitochondrion)
   Genes: HADHA or HADHB or ACAA2

206. Beta oxidation of long chain fatty acid (odd chain) (FAOXC150m), EC 1.3.99.3
   6 CoA + 6 FAD + 6 H2O + 6 NAD+ + Pentadecanoyl Coenzyme A -> 6 Acetyl Coenzyme A + 6 FADH2 + 6 H+ + 6 NADH + Propanoyl Coenzyme A  (mitochondrion)
   Genes: ACADS or ACADM
   Note: by extension from even chain lumped FAO - should double-check stoich in future NJ

207. Medium-Chain Acyl Coenzyme A Dehydrogenase (HMR_3182), EC 1.3.8.7, 1.3.8.8, 1.3.8.9, 1.3.99.-
   FAD + Pentadecanoyl Coenzyme A -> (2E)-Pentadecenoyl Coenzyme A + FADH2  (mitochondrion)
   Genes: ACADVL or ACADL or ACADM or ACAD9

208. Enoyl Coenzyme A Hydratase (HMR_3183), EC 4.2.1.17
   (2E)-Pentadecenoyl Coenzyme A + H2O -> 3-Hydroxypentadecanoyl Coenzyme A  (mitochondrion)
   Genes: HADHA or ECHS1

209. 3-Hydroxyacyl Coenzyme A Dehydrogenase (HMR_3184), EC 1.1.1.35, 1.1.1.211
   3-Hydroxypentadecanoyl Coenzyme A + NAD+ -> 3-Oxopentadecanoyl Coenzyme A + H+ + NADH  (mitochondrion)
   Genes: HSD17B10 or HADHA or HADH

210. Acetyl Coenzyme A C-Acyltransferase (HMR_3185), EC 2.3.1.16, 1.1.1.211
   3-Oxopentadecanoyl Coenzyme A + CoA -> Tridecanoyl Coenzyme A + Acetyl Coenzyme A  (mitochondrion)
   Genes: HADHA or HADHB or ACAA2

211. Medium-Chain Acyl Coenzyme A Dehydrogenase (HMR_3186), EC 1.3.8.7, 1.3.8.8, 1.3.8.9, 1.3.99.-
   Tridecanoyl Coenzyme A + FAD -> (2E)-Tridecenoyl Coenzyme A + FADH2  (mitochondrion)
   Genes: ACADVL or ACADL or ACADM or ACAD9

212. Enoyl Coenzyme A Hydratase (HMR_3187), EC 4.2.1.17
   (2E)-Tridecenoyl Coenzyme A + H2O -> 3-Hydroxytridecanoyl Coenzyme A  (mitochondrion)
   Genes: HADHA or ECHS1

213. 3-Hydroxyacyl Coenzyme A Dehydrogenase (HMR_3188), EC 1.1.1.35, 1.1.1.211
   3-Hydroxytridecanoyl Coenzyme A + NAD+ -> 3-Oxotridecanoyl Coenzyme A + H+ + NADH  (mitochondrion)
   Genes: HSD17B10 or HADHA or HADH

214. Acetyl Coenzyme A C-Acyltransferase (HMR_3189), EC 2.3.1.16, 1.1.1.211
   3-Oxotridecanoyl Coenzyme A + CoA -> Undecanoyl Coenzyme A + Acetyl Coenzyme A  (mitochondrion)
   Genes: HADHA or HADHB or ACAA2

215. Medium-Chain Acyl Coenzyme A Dehydrogenase (HMR_3190), EC 1.3.8.7, 1.3.99.-
   Undecanoyl Coenzyme A + FAD -> (2E)-Undecenoyl Coenzyme A + FADH2  (mitochondrion)
   Genes: ACADM or ACAD9

216. Enoyl Coenzyme A Hydratase (HMR_3191), EC 4.2.1.17
   (2E)-Undecenoyl Coenzyme A + H2O -> 3-Hydroxyundecanoyl Coenzyme A  (mitochondrion)
   Genes: HADHA or ECHS1

217. 3-Hydroxyacyl Coenzyme A Dehydrogenase (HMR_3192), EC 1.1.1.35, 1.1.1.211
   3-Hydroxyundecanoyl Coenzyme A + NAD+ -> 3-Oxoundecanoyl Coenzyme A + H+ + NADH  (mitochondrion)
   Genes: HSD17B10 or HADHA or HADH

218. Acetyl Coenzyme A C-Acyltransferase (HMR_3193), EC 2.3.1.16, 1.1.1.211
   3-Oxoundecanoyl Coenzyme A + CoA -> Nonanoyl Coenzyme A + Acetyl Coenzyme A  (mitochondrion)
   Genes: HADHA or HADHB or ACAA2

219. Medium-Chain Acyl Coenzyme A Dehydrogenase (HMR_3194), EC 1.3.8.7, 1.3.99.-
   Nonanoyl Coenzyme A + FAD -> (2E)-Nonenoyl Coenzyme A + FADH2  (mitochondrion)
   Genes: ACADM or ACAD9

220. Enoyl Coenzyme A Hydratase (HMR_3195), EC 4.2.1.17
   (2E)-Nonenoyl Coenzyme A + H2O -> 3-Hydroxynonanoyl Coenzyme A  (mitochondrion)
   Genes: HADHA or ECHS1

221. 3-Hydroxyacyl Coenzyme A Dehydrogenase (HMR_3196), EC 1.1.1.35, 1.1.1.211
   3-Hydroxynonanoyl Coenzyme A + NAD+ -> 3-Oxononanoyl Coenzyme A + H+ + NADH  (mitochondrion)
   Genes: HSD17B10 or HADHA or HADH

222. Acetyl Coenzyme A C-Acyltransferase (HMR_3197), EC 2.3.1.16, 1.1.1.211
   3-Oxononanoyl Coenzyme A + CoA -> Heptanoyl Coenzyme A + Acetyl Coenzyme A  (mitochondrion)
   Genes: HADHA or HADHB or ACAA2

223. Medium-Chain Acyl Coenzyme A Dehydrogenase (HMR_3198), EC 1.3.8.7, 1.3.99.-
   Heptanoyl Coenzyme A + FAD -> (2E)-Heptenoyl Coenzyme A + FADH2  (mitochondrion)
   Genes: ACADM or ACAD9

224. Enoyl Coenzyme A Hydratase (HMR_3199), EC 4.2.1.17
   (2E)-Heptenoyl Coenzyme A + H2O -> 3-Hydroxyheptanoyl Coenzyme A  (mitochondrion)
   Genes: HADHA or ECHS1

225. 3-Hydroxyacyl Coenzyme A Dehydrogenase (HMR_3200), EC 1.1.1.35, 1.1.1.211
   3-Hydroxyheptanoyl Coenzyme A + NAD+ -> 3-Oxoheptanoyl Coenzyme A + H+ + NADH  (mitochondrion)
   Genes: HSD17B10 or HADHA or HADH

226. Acetyl Coenzyme A C-Acyltransferase (HMR_3201), EC 2.3.1.16, 1.1.1.211
   3-Oxoheptanoyl Coenzyme A + CoA -> Pentanoyl Coenzyme A + Acetyl Coenzyme A  (mitochondrion)
   Genes: HADHA or HADHB or ACAA2

227. 2-Methyl-Branched-Chain-Enoyl Coenzyme A Reductase (HMR_3202), EC 1.3.8.5
   Pentanoyl Coenzyme A + FAD -> (2E)-Pentenoyl Coenzyme A + FADH2  (mitochondrion)
   Genes: ACADSB

228. Enoyl Coenzyme A Hydratase (HMR_3203), EC 4.2.1.17
   (2E)-Pentenoyl Coenzyme A + H2O -> 3-Hydroxypentanoyl Coenzyme A  (mitochondrion)
   Genes: HADHA or ECHS1

229. 3-Hydroxyacyl Coenzyme A Dehydrogenase (HMR_3204), EC 1.1.1.35, 1.1.1.211
   3-Hydroxypentanoyl Coenzyme A + NAD+ -> 3-Oxopentanoyl Coenzyme A + H+ + NADH  (mitochondrion)
   Genes: HSD17B10 or HADHA or HADH

230. Acetyl Coenzyme A C-Acyltransferase (HMR_3205), EC 2.3.1.16, 1.1.1.211
   3-Oxopentanoyl Coenzyme A + CoA -> Acetyl Coenzyme A + Propanoyl Coenzyme A  (mitochondrion)
   Genes: HADHA or HADHB or ACAA2

231. Dehydrogenation of Heptadecanoyl Coa (HPDECECOAm), EC 1.3.8.8
   FAD + Heptadecanoyl Coenzyme A -> FADH2 + Trans-Delta-2-Heptadecanoyl Coenzyme A  (mitochondrion)
   Genes: ACADL
   Note: beta oxidation of odd chain fatty acid by long chain acyl coA dehydrogenase

232. Hydrolysis of Heptadecenoyl Coa (HPDECEm), EC 3.1.2.2
   H2O + Trans-Delta-2-Heptadecanoyl Coenzyme A -> CoA + H+ + Trans-Delta-2-Heptadecanoic Acid  (mitochondrion)
   Genes: ACOT2 or ACOT7 or ACOT8 or ACOT13
   Note: Acyl-CoA thioesterases are a group of enzymes that catalyze the hydrolysis of acyl-CoAs to the free fatty acid and coenzyme A (CoASH), providing the potential to regulate intracellular levels of acyl-CoAs, free fatty acids and CoASH. These enzymes are localized in almost all cellular compartments such as endoplasmic reticulum, cytosol, mitochondrial and peroxisomes. Acyl-CoA thioesterases are highly regulated by peroxisome proliferator-activated receptors (PPARs), and other nutritional factors, which has led to the conclusion that they are involved in lipid metabolism. Cellular locations of th

233. Medium-Chain Acyl Coenzyme A Dehydrogenase (HMR_3218), EC 1.3.8.7, 1.3.8.8, 1.3.8.9, 1.3.99.-
   Docosenoyl Coenzyme A + FAD -> Trans,Cis-2,13-Docosadienoyl Coenzyme A + FADH2  (mitochondrion)
   Genes: ACADVL or ACADL or ACADM or ACAD9

234. Enoyl Coenzyme A Hydratase (HMR_3219), EC 4.2.1.17
   Trans,Cis-2,13-Docosadienoyl Coenzyme A + H2O -> 3(S)-Hydroxy-13Cis-Docosenoyl Coenzyme A  (mitochondrion)
   Genes: HADHA or ECHS1

235. 3-Hydroxyacyl Coenzyme A Dehydrogenase (HMR_3220), EC 1.1.1.35, 1.1.1.211
   3(S)-Hydroxy-13Cis-Docosenoyl Coenzyme A + NAD+ -> 3-Oxo-13Cis-Docosenoyl Coenzyme A + H+ + NADH  (mitochondrion)
   Genes: HSD17B10 or HADHA or HADH

236. Acetyl Coenzyme A C-Acyltransferase (HMR_3221), EC 2.3.1.16, 1.1.1.211
   3-Oxo-13Cis-Docosenoyl Coenzyme A + CoA -> 11Z-Eicosenoyl Coenzyme A + Acetyl Coenzyme A  (mitochondrion)
   Genes: HADHA or HADHB or ACAA2

237. Medium-Chain Acyl Coenzyme A Dehydrogenase (HMR_3222), EC 1.3.8.7, 1.3.8.8, 1.3.8.9, 1.3.99.-
   11Z-Eicosenoyl Coenzyme A + FAD -> Trans,Cis-2,11-Eicosadienoyl Coenzyme A + FADH2  (mitochondrion)
   Genes: ACADVL or ACADL or ACADM or ACAD9

238. Enoyl Coenzyme A Hydratase (HMR_3223), EC 4.2.1.17
   Trans,Cis-2,11-Eicosadienoyl Coenzyme A + H2O -> 3(S)-Hydroxy-11-Cis-Eicosenoyl Coenzyme A  (mitochondrion)
   Genes: HADHA or ECHS1

239. 3-Hydroxyacyl Coenzyme A Dehydrogenase (HMR_3224), EC 1.1.1.35, 1.1.1.211
   3(S)-Hydroxy-11-Cis-Eicosenoyl Coenzyme A + NAD+ -> 3-Oxo-11-Cis-Eicosenoyl Coenzyme A + H+ + NADH  (mitochondrion)
   Genes: HSD17B10 or HADHA or HADH

240. Acetyl Coenzyme A C-Acyltransferase (HMR_3225), EC 2.3.1.16, 1.1.1.211
   3-Oxo-11-Cis-Eicosenoyl Coenzyme A + CoA -> Acetyl Coenzyme A + Octadecenoyl Coenzyme A (N-C18:1 Coenzyme A)  (mitochondrion)
   Genes: HADHA or HADHB or ACAA2

241. Acetyl Coenzyme A C-Acyltransferase (HMR_3229), EC 2.3.1.16, 1.1.1.211
   3-Oxooleoyl Coenzyme A + CoA -> 7Z-Hexadecenoyl Coenzyme A + Acetyl Coenzyme A  (mitochondrion)
   Genes: HADHA or HADHB or ACAA2

242. Medium-Chain Acyl Coenzyme A Dehydrogenase (HMR_3230), EC 1.3.8.7, 1.3.8.8, 1.3.8.9, 1.3.99.-
   7Z-Hexadecenoyl Coenzyme A + FAD -> Trans,Cis-Hexadeca-2,7-Dienoyl Coenzyme A + FADH2  (mitochondrion)
   Genes: ACADVL or ACADL or ACADM or ACAD9

243. Enoyl Coenzyme A Hydratase (HMR_3231), EC 4.2.1.17
   Trans,Cis-Hexadeca-2,7-Dienoyl Coenzyme A + H2O -> (S)-3-Hydroxy-7-Hexadecenoyl Coenzyme A  (mitochondrion)
   Genes: HADHA or ECHS1

244. 3-Hydroxyacyl Coenzyme A Dehydrogenase (HMR_3232), EC 1.1.1.35, 1.1.1.211
   (S)-3-Hydroxy-7-Hexadecenoyl Coenzyme A + NAD+ -> 3-Oxo-7-Hexadecenoyl Coenzyme A + H+ + NADH  (mitochondrion)
   Genes: HSD17B10 or HADHA or HADH

245. Acetyl Coenzyme A C-Acyltransferase (HMR_3233), EC 2.3.1.16, 1.1.1.211
   3-Oxo-7-Hexadecenoyl Coenzyme A + CoA -> 5Z-Tetradecenoyl Coenzyme A + Acetyl Coenzyme A  (mitochondrion)
   Genes: HADHA or HADHB or ACAA2

246. Medium-Chain Acyl Coenzyme A Dehydrogenase (HMR_3234), EC 1.3.8.7, 1.3.8.8, 1.3.8.9, 1.3.99.-
   5Z-Tetradecenoyl Coenzyme A + FAD -> Trans,Cis-Myristo-2,5-Dienoyl Coenzyme A + FADH2  (mitochondrion)
   Genes: ACADVL or ACADL or ACADM or ACAD9

247. Enoyl Coenzyme A Hydratase (HMR_3235), EC 4.2.1.17
   Trans,Cis-Myristo-2,5-Dienoyl Coenzyme A + H2O -> Cis-(3S)-Hydroxytetradec-5-Enoyl Coenzyme A  (mitochondrion)
   Genes: HADHA or ECHS1

248. 3-Hydroxyacyl Coenzyme A Dehydrogenase (HMR_3236), EC 1.1.1.35, 1.1.1.211
   Cis-(3S)-Hydroxytetradec-5-Enoyl Coenzyme A + NAD+ -> 3-Oxomyrist-5-Enoyl Coenzyme A + H+ + NADH  (mitochondrion)
   Genes: HSD17B10 or HADHA or HADH

249. Acetyl Coenzyme A C-Acyltransferase (HMR_3237), EC 2.3.1.16, 1.1.1.211
   3-Oxomyrist-5-Enoyl Coenzyme A + CoA -> Acetyl Coenzyme A + Cis-Dodec-3-Enoyl Coenzyme A  (mitochondrion)
   Genes: HADHA or HADHB or ACAA2